One subsystem of Path2Models BMID000000141883, a genome-scale metabolic model of Verminephrobacter eiseniae (strain EF01-2): 15 reactions and 31 genes.
The model assigns no subsystems; reactions are grouped by the KEGG pathway of their KEGG reaction, so a group may be only a fragment of its pathway. Arrows are two-way because the pipeline did not curate directions.

- CoA + 5-methyl-3-oxo-4-hexenoyl-CoA <=> acetyl-CoA(4-) + 3-methylbut-2-enoyl-CoA in the intracellular. 3-methylcrotonyl-CoA:acetyl-CoA C-acyltransferase (EC 2.3.1.16), encoded by pcaF.
- CoA + 7-methyl-3-oxooct-6-enoyl-CoA OK <=> acetyl-CoA(4-) + 5-methylhex-4-enoyl-CoA in the intracellular. 7-methyl-3-oxo-6-octenoyl-CoA:acetyl-CoA C-acyltransferase (EC 2.3.1.-, 2.3.1.16), encoded by pcaF.
- FADH2 + (2E)-5-methylhexa-2,4-dienoyl-CoA <=> 5-methylhex-4-enoyl-CoA + FAD in the intracellular. R08092 (EC 1.3.99.-), encoded by VEIS_RS04310 or VEIS_RS05985 or VEIS_RS09210 or VEIS_RS09830 or VEIS_RS10225 or VEIS_RS10280 or VEIS_RS10285 or VEIS_RS16130 or acdA or VEIS_RS22355 or VEIS_RS22360 or VEIS_RS24050 or VEIS_RS24055.
- 2 H(+) + 3-(4-methylpent-3-en-1-yl)pent-2-enedioyl-CoA + ADP + phosphate <=> ATP + bicarbonate + Geranoyl-CoA in the intracellular. Geranoyl-CoA:carbon-dioxide ligase (ADP-forming) (EC 6.4.1.5), encoded by VEIS_RS11820 or VEIS_RS11830.
- AH2 + Geranoyl-CoA <=> citronellyll-CoA + an oxidized electron acceptor in the intracellular. R08089 (EC 1.3.99.-), encoded by VEIS_RS09265 or VEIS_RS11825 or VEIS_RS20270.
- H2O + 3-(4-methylpent-3-en-1-yl)pent-2-enedioyl-CoA <=> 3-hydroxy-3-(4-methylpent-3-en-1-yl)glutaryl-CoA(5-) in the intracellular. 3-(4-methylpent-3-en-1-yl)-pent-2-enedioyl-CoA hydro-lyase (EC 4.2.1.57), encoded by VEIS_RS10770 or VEIS_RS20300.
- 4 H(+) + acetate + 7-methyl-3-oxooct-6-enoyl-CoA OK <=> 4 H(+) + 3-hydroxy-3-(4-methylpent-3-en-1-yl)glutaryl-CoA(5-) in the intracellular. 3-hydroxy-3-(4-methylpent-3-en-1-yl)glutaryl-CoA acetate-lyase (7-methyl-3-oxooct-6-enoyl-CoA-forming) (EC 4.1.3.26, 4.1.3.4), encoded by VEIS_RS01460 or VEIS_RS02500.
- H2O + (2E)-5-methylhexa-2,4-dienoyl-CoA <=> 3-hydroxy-5-methylhex-4-enoyl-CoA in the intracellular. 3-hydroxy-5-methylhex-4-enoyl-CoA hydro-lyase (EC 4.2.1.-, 4.2.1.17), encoded by VEIS_RS02240 or VEIS_RS18635 or VEIS_RS19815 or VEIS_RS21570.
- H(+) + NADH(2-) + 5-methyl-3-oxo-4-hexenoyl-CoA <=> 3-hydroxy-5-methylhex-4-enoyl-CoA + NAD(+) in the intracellular. 3-hydroxy-5-methylhex-4-enoyl-CoA:NAD+ oxidoreductase (EC 1.1.1.35), encoded by VEIS_RS21570.
- H2O + (R)-(+)-citronellal + NAD(+) <=> H(+) + H(+) + NADH(2-) + citronellate in the intracellular. R08087 (EC 1.2.1.-), encoded by VEIS_RS00555 or VEIS_RS00900 or VEIS_RS06100 or VEIS_RS10790.
- H2O + (S)-(-)-citronellal + NAD(+) <=> H(+) + H(+) + NADH(2-) + citronellate in the intracellular. R08096 (EC 1.2.1.-), encoded by VEIS_RS00555 or VEIS_RS00900 or VEIS_RS06100 or VEIS_RS10790.
- 2 H(+) + NADH(2-) + geranate <=> geranial + H2O + NAD(+) in the intracellular. R08086 (EC 1.2.1.-, 1.2.1.86), encoded by VEIS_RS00555 or VEIS_RS00900 or VEIS_RS06100.
- (R)-(+)-citronellol + NAD(+) <=> H(+) + NADH(2-) + (R)-(+)-citronellal in the intracellular. alcohol dehydrogenase [NAD(P)+] (EC 1.1.1.-), encoded by VEIS_RS10790.
- H(+) + (R)-(+)-citronellal + NADPH <=> NADP(+) + (R)-(+)-citronellol in the intracellular. R08084 (EC 1.1.1.183), encoded by VEIS_RS10790.
- H(+) + NADH(2-) + (S)-(-)-citronellal <=> NAD(+) + (S)-(-)-citronellol in the intracellular. alcohol dehydrogenase [NAD(P)+] (EC 1.1.1.-), encoded by VEIS_RS10790.

Genes: pcaF, VEIS_RS21570, VEIS_RS11820, VEIS_RS11830, VEIS_RS10770, VEIS_RS20300, VEIS_RS04310, VEIS_RS05985, VEIS_RS09210, VEIS_RS09830, VEIS_RS10225, VEIS_RS10280, VEIS_RS10285, VEIS_RS16130, acdA, VEIS_RS22355, VEIS_RS22360, VEIS_RS24050, VEIS_RS24055, VEIS_RS02240, VEIS_RS18635, VEIS_RS19815, VEIS_RS00555, VEIS_RS00900, VEIS_RS06100, VEIS_RS10790, VEIS_RS09265, VEIS_RS11825, VEIS_RS20270, VEIS_RS01460, VEIS_RS02500

Subsystem: Geraniol degradation